Path2Models BMID000000142411: Ascorbate and aldarate metabolism
Organism: Listeria monocytogenes serotype 1/2a (strain 10403S)
1 reaction and 5 genes.
The model assigns no subsystems; reactions are grouped by the KEGG pathway of their KEGG reaction, so a group may be only a fragment of its pathway. Arrows are two-way because the pipeline did not curate directions.

1. R07671 (MNXR60472_i), EC 2.7.1.69
   ascorbate + Protein N(pi)-phospho-L-histidine <=> Protein histidine + L-ascorbate-6-phosphate  (intracellular)
   Genes: LMRG_01118 or LMRG_01119 or LMRG_01120 or LMRG_02194 or LMRG_02195
   KEGG R07671